L-rhamnose degradation I in an organism or community that the file does not name
Subsystem of HS (PaulineGHG/aucomana), a genome-scale metabolic model of an organism or community that the file does not name. It holds 5 reactions and 4 genes.

- α-L-rhamnopyranose → β-L-rhamnopyranose in the cytosol. L-rhamnose 1-epimerase, encoded by EcHS_A4129.
- β-L-rhamnopyranose ⇌ keto-L-rhamnulose in the cytosol. L-rhamnose isomerase, encoded by EcHS_A4132.
- keto-L-rhamnulose → L-rhamnulofuranose in the cytosol. RXN-15356, no gene assigned.
- L-rhamnulofuranose + ATP → H+ + L-rhamnulose 1-phosphate + ADP in the cytosol. rhamnulokinase, encoded by EcHS_A4133.
- L-rhamnulose 1-phosphate ⇌ (S)-lactaldehyde + glycerone phosphate in the cytosol. rhamnulose-1-phosphate aldolase, encoded by EcHS_A4130.

Genes: EcHS_A4132, EcHS_A4133, EcHS_A4130, EcHS_A4129